Streptomycin biosynthesis in Clostridia bacterium UC5.1-1D10
Subsystem of 1697787.0 (lanl/friendlyNets), a genome-scale metabolic model of Clostridia bacterium UC5.1-1D10. It holds 3 reactions and 4 genes.
The model file names no subsystems; reactions are grouped by the subsystem or pathway that their identifiers have in BiGG, VMH, KEGG or MetaCyc, so a group may be only a fragment of its pathway.

1. dTTP:alpha-D-glucose-1-phosphate thymidylyltransferase, EC 2.7.7.24
   Glucose-1-phosphate + TTP -> PPi + dTDPglucose  (cytosol)
   Genes: MCX7922952.1

2. dTDPglucose 4,6-hydro-lyase, EC 4.2.1.46
   dTDPglucose -> dTDP-4-oxo-6-deoxy-D-glucose + H2O  (cytosol)
   Genes: MCX7922953.1 or MCX7924103.1

3. ATP:D-glucose 6-phosphotransferase, EC 2.7.1.1, 2.7.1.2
   ATP + D-Glucose -> ADP + H+ + D-glucose-6-phosphate  (cytosol)
   Genes: MCX7922209.1